# Cardiolipin Biosynthesis CL(i-12:0/13:0/13:0/25:0) (SMP0669319)

Organism: Rattus norvegicus
Category: Metabolite Pathway / Metabolic
Propagated by homology from SMP0227854

## Summary
Cardiolipin (CL) is an important component of the inner mitochondrial membrane where it constitutes about 20% of the total lipid composition. It is essential for the optimal function of numerous enzymes that are involved in mitochondrial energy metabolism (Wikipedia). Cardiolipin biosynthesis occurs mainly in the mitochondria, but there also exists an alternative synthesis route for CDP-diacylglycerol that takes place in the endoplasmic reticulum. This second route may supplement this pathway. All membrane-localized enzymes are coloured dark green in the image. First, dihydroxyacetone phosphate (or glycerone phosphate) from glycolysis is used by the cytosolic enzyme glycerol-3-phosphate dehydrogenase [NAD(+)] to synthesize sn-glycerol 3-phosphate. Second, the mitochondrial outer membrane enzyme glycerol-3-phosphate acyltransferase esterifies an acyl-group to the sn-1 position of sn-glycerol 3-phosphate to form 1-acyl-sn-glycerol 3-phosphate (lysophosphatidic acid or LPA). Third, the enzyme 1-acyl-sn-glycerol-3-phosphate acyltransferase converts LPA into phosphatidic acid (PA or 1,2-diacyl-sn-glycerol 3-phosphate) by esterifying an acyl-group to the sn-2 position of the glycerol backbone. PA is then transferred to the inner mitochondrial membrane to continue cardiolipin synthesis. Fourth, magnesium-dependent phosphatidate cytidylyltransferase catalyzes the conversion of PA into CDP-diacylglycerol. Fifth, CDP-diacylglycerol--glycerol-3-phosphate 3-phosphatidyltransferase synthesizes phosphatidylglycerophosphate (PGP). Sixth, phosphatidylglycerophosphatase and protein-tyrosine phosphatase dephosphorylates PGP to form phosphatidylglycerol (PG). Last, cardiolipin synthase catalyzes the synthesis of cardiolipin by transferring a phosphatidyl group from a second CDP-diacylglycerol to PG. It requires a divalent metal cation cofactor.

## References
PMID 15057822, PMID 22673903, PMID 15489334, PMID 15632090